A KEGG organism pathway
Organism: Pseudomonas syringae pv. tagetis (Prokaryotes > Bacteria > other Gammaproteobacteria > Pseudomonas) (part 1 of 2)
Derived from the reference map by orthology, which does not show that the pathway is active here.

[Reaction sequence 1]
Step 1: L-Glutamate => L-Glutamyl-tRNA(Glu). tRNA(Glu) + L-Glutamate + ATP <=> L-Glutamyl-tRNA(Glu) + Diphosphate + AMP (R05578, EC 6.1.1.17). Catalysed by glutamyl-tRNA synthetase: gltX (MME58_10130).
Step 2: L-Glutamyl-tRNA(Glu) => (S)-4-Amino-5-oxopentanoate. L-Glutamyl-tRNA(Glu) + NADPH + H+ <=> (S)-4-Amino-5-oxopentanoate + tRNA(Glu) + NADP+ (R04109, EC 1.2.1.70). Catalysed by glutamyl-tRNA reductase: hemA (MME58_04690).
Step 3: (S)-4-Amino-5-oxopentanoate => 5-Aminolevulinate. 5-Aminolevulinate <=> (S)-4-Amino-5-oxopentanoate (R02272, EC 5.4.3.8). Catalysed by glutamate-1-semialdehyde 2,1-aminomutase: MME58_12820, hemL (MME58_22275).
Step 4: 5-Aminolevulinate => Porphobilinogen. 2 5-Aminolevulinate <=> Porphobilinogen + 2 H2O (R00036, EC 4.2.1.24). Catalysed by porphobilinogen synthase: hemB (MME58_01105).
Step 5: Porphobilinogen => Hydroxymethylbilane. 4 Porphobilinogen + H2O <=> Hydroxymethylbilane + 4 Ammonia (R00084, EC 2.5.1.61). Catalysed by hydroxymethylbilane synthase: hemC (MME58_26730).
Step 6: Hydroxymethylbilane => Uroporphyrinogen III. Hydroxymethylbilane <=> Uroporphyrinogen III + H2O (R03165, EC 4.2.1.75). Catalysed by uroporphyrinogen-III synthase: MME58_26725.
Step 7: Uroporphyrinogen III => Coproporphyrinogen III. Uroporphyrinogen III <=> Coproporphyrinogen III + 4 CO2 (R03197, EC 4.1.1.37). Catalysed by uroporphyrinogen decarboxylase: hemE (MME58_01700).
Step 8: Coproporphyrinogen III => Protoporphyrinogen IX. Coproporphyrinogen III + Oxygen <=> Protoporphyrinogen IX + 2 CO2 + 2 H2O (R03220, EC 1.3.3.3). Catalysed by coproporphyrinogen III oxidase: hemF (MME58_26525). Alternatively: Coproporphyrinogen III + 2 S-Adenosyl-L-methionine <=> Protoporphyrinogen IX + 2 CO2 + 2 L-Methionine + 2 5'-Deoxyadenosine (R06895, EC 1.3.98.3). Catalysed by oxygen-independent coproporphyrinogen III oxidase: hemN (MME58_17535).
Step 9: Protoporphyrinogen IX => Protoporphyrin. Protoporphyrinogen IX + 3 Acceptor <=> Protoporphyrin + 3 Reduced acceptor (R12605, EC 1.3.99.-). Catalysed by protoporphyrinogen IX oxidase: hemJ (MME58_23370).
Step 10: Protoporphyrin => Heme. Protoporphyrin + Fe2+ <=> Heme + 2 H+ (R00310, EC 4.98.1.1). Catalysed by protoporphyrin/coproporphyrin ferrochelatase: hemH (MME58_04785).

[Reaction sequence 2]
Step 1: Cob(II)yrinate a,c diamide => Adenosyl cobyrinate a,c diamide. 2 ATP + 2 Cob(II)yrinate a,c diamide + [Reduced NADPH---hemoprotein reductase] <=> 2 Triphosphate + 2 Adenosyl cobyrinate a,c diamide + [Oxidized NADPH---hemoprotein reductase] (R12184, EC 2.5.1.17). Catalysed by cob(I)alamin adenosyltransferase: MME58_20905; cob(I)alamin adenosyltransferase: cobO (MME58_18930).
Step 2: Adenosyl cobyrinate a,c diamide => Adenosyl cobyrinate hexaamide. Adenosyl cobyrinate a,c diamide + 4 L-Glutamine + 4 ATP + 4 H2O <=> Adenosyl cobyrinate hexaamide + 4 L-Glutamate + 4 Orthophosphate + 4 ADP (R05225, EC 6.3.5.10). Catalysed by adenosylcobyric acid synthase: MME58_18905.
Step 3: Adenosyl cobyrinate hexaamide => Adenosyl cobinamide. ATP + Adenosyl cobyrinate hexaamide + (R)-1-Aminopropan-2-ol <=> ADP + Orthophosphate + Adenosyl cobinamide (R07302, EC 6.3.1.10). Catalysed by cobalamin biosynthesis protein CobC: cobD (MME58_18910); adenosylcobinamide-phosphate synthase: cbiB (MME58_18915).
Step 4: Adenosyl cobinamide => Adenosyl cobinamide phosphate. Adenosyl cobinamide + ATP <=> Adenosyl cobinamide phosphate + ADP (R05221, EC 2.7.1.156). Catalysed by adenosylcobinamide kinase / adenosylcobinamide-phosphate guanylyltransferase: cobU (MME58_18900). Alternatively: Adenosyl cobinamide + GTP <=> Adenosyl cobinamide phosphate + GDP (R06558, EC 2.7.1.156). Catalysed by adenosylcobinamide kinase / adenosylcobinamide-phosphate guanylyltransferase: cobU.
* Alternative to steps 3-4: Adenosyl cobyrinate hexaamide => Adenosyl cobinamide phosphate. Adenosyl cobyrinate hexaamide + D-1-Aminopropan-2-ol O-phosphate + ATP <=> Adenosyl cobinamide phosphate + ADP + Orthophosphate (R06529, EC 6.3.1.10). Catalysed by cobalamin biosynthesis protein CobC: cobD; adenosylcobinamide-phosphate synthase: cbiB.
Step 5: Adenosyl cobinamide phosphate => Adenosine-GDP-cobinamide. Adenosyl cobinamide phosphate + GTP <=> Adenosine-GDP-cobinamide + Diphosphate (R05222, EC 2.7.7.62). Catalysed by adenosylcobinamide kinase / adenosylcobinamide-phosphate guanylyltransferase: cobU.
Step 6: New starting compound: Dimethylbenzimidazole => N1-(5-Phospho-alpha-D-ribosyl)-5,6-dimethylbenzimidazole. Nicotinate D-ribonucleotide + Dimethylbenzimidazole <=> Nicotinate + N1-(5-Phospho-alpha-D-ribosyl)-5,6-dimethylbenzimidazole + H+ (R04148, EC 2.4.2.21). Catalysed by nicotinate-nucleotide--dimethylbenzimidazole phosphoribosyltransferase: cobT (MME58_18895).
Step 7: N1-(5-Phospho-alpha-D-ribosyl)-5,6-dimethylbenzimidazole => alpha-Ribazole. N1-(5-Phospho-alpha-D-ribosyl)-5,6-dimethylbenzimidazole + H2O <=> alpha-Ribazole + Orthophosphate (R04594, EC 3.1.3.73). Catalysed by alpha-ribazole phosphatase: MME58_18890.
Step 8: Adenosine-GDP-cobinamide + alpha-Ribazole => Cobamide coenzyme. Cobamide coenzyme + GMP <=> Adenosine-GDP-cobinamide + alpha-Ribazole (R05223, EC 2.7.8.26). Catalysed by adenosylcobinamide-GDP ribazoletransferase: MME58_18885.

[Reaction sequence 3]
Step 1: Malonyl-[acyl-carrier protein] => Malonyl-[acp] methyl ester. S-Adenosyl-L-methionine + Malonyl-[acyl-carrier protein] <=> S-Adenosyl-L-homocysteine + Malonyl-[acp] methyl ester (R09543, EC 2.1.1.197). Catalysed by malonyl-CoA O-methyltransferase: bioC (MME58_23935).
Step 2: Malonyl-[acp] methyl ester => 3-Ketoglutaryl-[acp] methyl ester. Malonyl-[acp] methyl ester + Malonyl-[acyl-carrier protein] <=> 3-Ketoglutaryl-[acp] methyl ester + CO2 + Acyl-carrier protein (R10115, EC 2.3.1.179, 2.3.1.41). Catalysed by 3-oxoacyl-[acyl-carrier-protein] synthase I: MME58_01750, fabB (MME58_10360); 3-oxoacyl-[acyl-carrier-protein] synthase II: MME58_01735, fabF (MME58_08025), fabF (MME58_11505).
Step 3: 3-Ketoglutaryl-[acp] methyl ester => 3-Hydroxyglutaryl-[acp] methyl ester. 3-Ketoglutaryl-[acp] methyl ester + NADPH + H+ <=> 3-Hydroxyglutaryl-[acp] methyl ester + NADP+ (R10116, EC 1.1.1.100). Catalysed by 3-oxoacyl-[acyl-carrier protein] reductase: fabG (MME58_01740), MME58_02875, fabG (MME58_08015), MME58_09610, MME58_20850.
Step 4: 3-Hydroxyglutaryl-[acp] methyl ester => Enoylglutaryl-[acp] methyl ester. 3-Hydroxyglutaryl-[acp] methyl ester <=> Enoylglutaryl-[acp] methyl ester + H2O (R10117, EC 4.2.1.59). Catalysed by 3-hydroxyacyl-[acyl-carrier-protein] dehydratase: fabZ (MME58_06775).
Step 5: Enoylglutaryl-[acp] methyl ester => Glutaryl-[acp] methyl ester. Enoylglutaryl-[acp] methyl ester + NADPH + H+ <=> Glutaryl-[acp] methyl ester + NADP+ (R10118, EC 1.3.1.10). Catalysed by enoyl-[acyl-carrier protein] reductase I: fabI (MME58_08915).
Step 6: Glutaryl-[acp] methyl ester => 3-Ketopimeloyl-[acp] methyl ester. Glutaryl-[acp] methyl ester + Malonyl-[acyl-carrier protein] <=> 3-Ketopimeloyl-[acp] methyl ester + CO2 + Acyl-carrier protein (R10119, EC 2.3.1.179, 2.3.1.41). Catalysed by 3-oxoacyl-[acyl-carrier-protein] synthase I: MME58_01750, fabB; 3-oxoacyl-[acyl-carrier-protein] synthase II: MME58_01735, fabF.
Step 7: 3-Ketopimeloyl-[acp] methyl ester => 3-Hydroxypimeloyl-[acp] methyl ester. 3-Ketopimeloyl-[acp] methyl ester + NADPH + H+ <=> 3-Hydroxypimeloyl-[acp] methyl ester + NADP+ (R10120, EC 1.1.1.100). Catalysed by 3-oxoacyl-[acyl-carrier protein] reductase: fabG, MME58_02875, MME58_09610, MME58_20850.
Step 8: 3-Hydroxypimeloyl-[acp] methyl ester => Enoylpimeloyl-[acp] methyl ester. 3-Hydroxypimeloyl-[acp] methyl ester <=> Enoylpimeloyl-[acp] methyl ester + H2O (R10121, EC 4.2.1.59). Catalysed by 3-hydroxyacyl-[acyl-carrier-protein] dehydratase: fabZ.
Step 9: Enoylpimeloyl-[acp] methyl ester => Pimeloyl-[acyl-carrier protein] methyl ester. Enoylpimeloyl-[acp] methyl ester + NADPH + H+ <=> Pimeloyl-[acyl-carrier protein] methyl ester + NADP+ (R10122, EC 1.3.1.10). Catalysed by enoyl-[acyl-carrier protein] reductase I: fabI.
Step 10: Pimeloyl-[acyl-carrier protein] methyl ester => Pimeloyl-[acyl-carrier protein]. Pimeloyl-[acyl-carrier protein] methyl ester + H2O <=> Pimeloyl-[acyl-carrier protein] + Methanol (R09725, EC 3.1.1.85). Catalysed by pimeloyl-[acyl-carrier protein] methyl ester esterase: MME58_23940.

[Reaction sequence 4]
Step 1: GTP => 2,5-Diamino-6-(5-phospho-D-ribosylamino)pyrimidin-4(3H)-one. GTP + 4 H2O <=> Formate + 2,5-Diamino-6-(5-phospho-D-ribosylamino)pyrimidin-4(3H)-one + 2 Orthophosphate (R00425, EC 3.5.4.25). Catalysed by GTP cyclohydrolase II: ribA (MME58_22870); 3,4-dihydroxy 2-butanone 4-phosphate synthase / GTP cyclohydrolase II: ribBA (MME58_12640), ribBA (MME58_22890).
Step 2: 2,5-Diamino-6-(5-phospho-D-ribosylamino)pyrimidin-4(3H)-one => 5-Amino-6-(5'-phosphoribosylamino)uracil. 2,5-Diamino-6-(5-phospho-D-ribosylamino)pyrimidin-4(3H)-one + H2O <=> 5-Amino-6-(5'-phosphoribosylamino)uracil + Ammonia (R03459, EC 3.5.4.26). Catalysed by diaminohydroxyphosphoribosylaminopyrimidine deaminase / 5-amino-6-(5-phosphoribosylamino)uracil reductase: ribD (MME58_22900).
Step 3: 5-Amino-6-(5'-phosphoribosylamino)uracil => 5-Amino-6-(5'-phospho-D-ribitylamino)uracil. 5-Amino-6-(5'-phospho-D-ribitylamino)uracil + NADP+ <=> 5-Amino-6-(5'-phosphoribosylamino)uracil + NADPH + H+ (R03458, EC 1.1.1.193). Catalysed by diaminohydroxyphosphoribosylaminopyrimidine deaminase / 5-amino-6-(5-phosphoribosylamino)uracil reductase: ribD.
Step 4: 5-Amino-6-(5'-phospho-D-ribitylamino)uracil => 5-Amino-6-(1-D-ribitylamino)uracil. 5-Amino-6-(5'-phospho-D-ribitylamino)uracil + H2O <=> 5-Amino-6-(1-D-ribitylamino)uracil + Orthophosphate (R07280, EC 3.1.3.104). Catalysed by FMN hydrolase / 5-amino-6-(5-phospho-D-ribitylamino)uracil phosphatase: MME58_00560.
Step 5: New starting compound: D-Ribulose 5-phosphate => L-3,4-Dihydroxybutan-2-one 4-phosphate. D-Ribulose 5-phosphate <=> L-3,4-Dihydroxybutan-2-one 4-phosphate + Formate (R07281, EC 4.1.99.12). Catalysed by 3,4-dihydroxy 2-butanone 4-phosphate synthase / GTP cyclohydrolase II: ribBA.
Step 6: 5-Amino-6-(1-D-ribitylamino)uracil + L-3,4-Dihydroxybutan-2-one 4-phosphate => 6,7-Dimethyl-8-(D-ribityl)lumazine. 5-Amino-6-(1-D-ribitylamino)uracil + L-3,4-Dihydroxybutan-2-one 4-phosphate <=> 6,7-Dimethyl-8-(D-ribityl)lumazine + 2 H2O + Orthophosphate (R04457, EC 2.5.1.78). Catalysed by 6,7-dimethyl-8-ribityllumazine synthase: MME58_18275, ribE (MME58_22885).
Step 7: 6,7-Dimethyl-8-(D-ribityl)lumazine => Riboflavin. 2 6,7-Dimethyl-8-(D-ribityl)lumazine <=> Riboflavin + 5-Amino-6-(1-D-ribitylamino)uracil (R00066, EC 2.5.1.9). Catalysed by riboflavin synthase: MME58_22895.
Step 8: Riboflavin => FMN. ATP + Riboflavin <=> ADP + FMN (R00549, EC 2.7.1.26). Catalysed by riboflavin kinase / FMN adenylyltransferase: ribF (MME58_03220).
Step 9: FMN => FAD. ATP + FMN <=> Diphosphate + FAD (R00161, EC 2.7.7.2). Catalysed by riboflavin kinase / FMN adenylyltransferase: ribF.

[Reaction sequence 5]
Step 1: Chorismate <=> 4-Hydroxybenzoate. 4-Hydroxybenzoate + Pyruvate <=> Chorismate (R01302, EC 4.1.3.40). Catalysed by chorismate lyase: MME58_25740.
Step 2: 4-Hydroxybenzoate + all-trans-Polyprenyl diphosphate => 4-Hydroxy-3-polyprenylbenzoate. all-trans-Polyprenyl diphosphate + 4-Hydroxybenzoate <=> 4-Hydroxy-3-polyprenylbenzoate + Diphosphate (R05000, EC 2.5.1.39). Catalysed by 4-hydroxybenzoate polyprenyltransferase: ubiA (MME58_25745).
Step 3: 4-Hydroxy-3-polyprenylbenzoate => 2-Polyprenylphenol. 2-Polyprenylphenol + CO2 <=> 4-Hydroxy-3-polyprenylbenzoate (R04985, EC 4.1.1.98). Catalysed by 4-hydroxy-3-polyprenylbenzoate decarboxylase: ubiD (MME58_01155); flavin prenyltransferase: ubiX (MME58_02810).
Step 4: 2-Polyprenylphenol => 2-Polyprenyl-6-hydroxyphenol. 2-Polyprenylphenol + NADPH + H+ + Oxygen <=> 2-Polyprenyl-6-hydroxyphenol + NADP+ + H2O (R08768, EC 1.14.13.240). Catalysed by 2-polyprenylphenol 6-hydroxylase: MME58_01240.
Step 5: 2-Polyprenyl-6-hydroxyphenol => 2-Polyprenyl-6-methoxyphenol. 2-Polyprenyl-6-hydroxyphenol + S-Adenosyl-L-methionine <=> 2-Polyprenyl-6-methoxyphenol + S-Adenosyl-L-homocysteine (R08769, EC 2.1.1.222). Catalysed by 2-polyprenyl-6-hydroxyphenyl methylase / 3-demethylubiquinone-9 3-methyltransferase: ubiG (MME58_18775).
Step 6: 2-Polyprenyl-6-methoxyphenol => 2-Methoxy-6-all-trans-polyprenyl-1,4-benzoquinol. 2-Polyprenyl-6-methoxyphenol + Oxygen <=> 2-Methoxy-6-all-trans-polyprenyl-1,4-benzoquinol + H2O (R12658, EC 1.14.13.-). Catalysed by 2-octaprenyl-6-methoxyphenol hydroxylase: ubiH (MME58_01235).
Step 7: 2-Methoxy-6-all-trans-polyprenyl-1,4-benzoquinol => 5-Methoxy-2-methyl-3-(all-trans-polyprenyl)benzene-1,4-diol. S-Adenosyl-L-methionine + 2-Methoxy-6-all-trans-polyprenyl-1,4-benzoquinol <=> S-Adenosyl-L-homocysteine + 5-Methoxy-2-methyl-3-(all-trans-polyprenyl)benzene-1,4-diol (R09737, EC 2.1.1.201). Catalysed by demethylmenaquinone methyltransferase / 2-methoxy-6-polyprenyl-1,4-benzoquinol methylase: ubiE (MME58_01550).
Step 8: 5-Methoxy-2-methyl-3-(all-trans-polyprenyl)benzene-1,4-diol => 3-Demethylubiquinol. 5-Methoxy-2-methyl-3-(all-trans-polyprenyl)benzene-1,4-diol + Reduced acceptor + Oxygen <=> 3-Demethylubiquinol + Acceptor + H2O (R12067, EC 1.14.99.60). Catalysed by 3-demethoxyubiquinol 3-hydroxylase: coq7 (MME58_23390).
Step 9: 3-Demethylubiquinol => Ubiquinol. S-Adenosyl-L-methionine + 3-Demethylubiquinol <=> S-Adenosyl-L-homocysteine + Ubiquinol (R12657, EC 2.1.1.64). Catalysed by 2-polyprenyl-6-hydroxyphenyl methylase / 3-demethylubiquinone-9 3-methyltransferase: ubiG.

[Reaction sequence 6]
Step 1: L-Glutamyl-tRNA(Glu) => (S)-4-Amino-5-oxopentanoate. Reaction R04109 (hemA), as in step 2 of reaction sequence 1.
Step 2: (S)-4-Amino-5-oxopentanoate => 5-Aminolevulinate. Reaction R02272 (MME58_12820, hemL), as in step 3 of reaction sequence 1.
Step 3: 5-Aminolevulinate => Porphobilinogen. Reaction R00036 (hemB), as in step 4 of reaction sequence 1.
Step 4: Porphobilinogen => Hydroxymethylbilane. Reaction R00084 (hemC), as in step 5 of reaction sequence 1.
Step 5: Hydroxymethylbilane => Uroporphyrinogen III. Reaction R03165 (MME58_26725), as in step 6 of reaction sequence 1.
Step 6: Uroporphyrinogen III => Precorrin 2. 2 S-Adenosyl-L-methionine + Uroporphyrinogen III <=> 2 S-Adenosyl-L-homocysteine + Precorrin 2 (R03194, EC 2.1.1.107). Catalysed by uroporphyrin-III C-methyltransferase / precorrin-2 dehydrogenase / sirohydrochlorin ferrochelatase: cysG (MME58_16260); uroporphyrin-III C-methyltransferase: cobA (MME58_10755); uroporphyrin-III C-methyltransferase: MME58_26720.
Step 7: Precorrin 2 => Sirohydrochlorin. Precorrin 2 + NAD+ <=> Sirohydrochlorin + NADH + H+ (R03947, EC 1.3.1.76). Catalysed by uroporphyrin-III C-methyltransferase / precorrin-2 dehydrogenase / sirohydrochlorin ferrochelatase: cysG.
Step 8: Sirohydrochlorin => Siroheme. Siroheme + 2 H+ <=> Fe2+ + Sirohydrochlorin (R02864, EC 4.99.1.4). Catalysed by uroporphyrin-III C-methyltransferase / precorrin-2 dehydrogenase / sirohydrochlorin ferrochelatase: cysG.

[Reaction sequence 7 (genes listed for only part of it)]
Step 1: GTP => Formamidopyrimidine nucleoside triphosphate. GTP + H2O <=> Formamidopyrimidine nucleoside triphosphate (R00428, EC 3.5.4.16). Catalysed by GTP cyclohydrolase IA: folE (MME58_05040), folE (MME58_09415); GTP cyclohydrolase IB: folE2 (MME58_11890).
Step 2: Formamidopyrimidine nucleoside triphosphate => 2,5-Diaminopyrimidine nucleoside triphosphate. Formamidopyrimidine nucleoside triphosphate + H2O <=> 2,5-Diaminopyrimidine nucleoside triphosphate + Formate (R05046, EC 3.5.4.16). Catalysed by GTP cyclohydrolase IA: folE; GTP cyclohydrolase IB: folE2.
Step 3: 2,5-Diaminopyrimidine nucleoside triphosphate <=> 2,5-Diamino-6-(5'-triphosphoryl-3',4'-trihydroxy-2'-oxopentyl)-amino-4-oxopyrimidine (R05048, EC 3.5.4.16). Catalysed by GTP cyclohydrolase IA: folE; GTP cyclohydrolase IB: folE2.
Step 4: 2,5-Diamino-6-(5'-triphosphoryl-3',4'-trihydroxy-2'-oxopentyl)-amino-4-oxopyrimidine => 7,8-Dihydroneopterin 3'-triphosphate. 7,8-Dihydroneopterin 3'-triphosphate + H2O <=> 2,5-Diamino-6-(5'-triphosphoryl-3',4'-trihydroxy-2'-oxopentyl)-amino-4-oxopyrimidine (R04639, EC 3.5.4.16). Catalysed by GTP cyclohydrolase IA: folE; GTP cyclohydrolase IB: folE2.
Step 5: 7,8-Dihydroneopterin 3'-triphosphate => Dihydroneopterin phosphate. Reaction R04638. No gene is listed for this step.
Step 6: Dihydroneopterin phosphate => 7,8-Dihydroneopterin. Reaction R04621. No gene is listed for this step.
* Alternative to steps 5-6: 7,8-Dihydroneopterin 3'-triphosphate => 7,8-Dihydroneopterin. 7,8-Dihydroneopterin 3'-triphosphate + 3 H2O <=> 7,8-Dihydroneopterin + 3 Orthophosphate (R04620, EC 3.1.3.1). Catalysed by alkaline phosphatase D: MME58_04200, MME58_21315.
Step 7: 7,8-Dihydroneopterin => 6-(Hydroxymethyl)-7,8-dihydropterin. 7,8-Dihydroneopterin <=> Glycolaldehyde + 6-(Hydroxymethyl)-7,8-dihydropterin (R03504, EC 4.1.2.25). Catalysed by 7,8-dihydroneopterin aldolase/epimerase/oxygenase: folB (MME58_23680).
Step 8: 6-(Hydroxymethyl)-7,8-dihydropterin => 6-Hydroxymethyl-7,8-dihydropterin diphosphate. ATP + 6-(Hydroxymethyl)-7,8-dihydropterin <=> AMP + 6-Hydroxymethyl-7,8-dihydropterin diphosphate (R03503, EC 2.7.6.3). Catalysed by 2-amino-4-hydroxy-6-hydroxymethyldihydropteridine diphosphokinase: folK (MME58_03945), folK (MME58_23675).
Step 9: From the product of step 7: 6-(Hydroxymethyl)-7,8-dihydropterin => Dihydropteroate. 6-(Hydroxymethyl)-7,8-dihydropterin + 4-Aminobenzoate <=> Dihydropteroate + H2O (R03066, EC 2.5.1.15). Catalysed by dihydropteroate synthase: folP (MME58_21400).
Step 10: From the product of step 8: 6-Hydroxymethyl-7,8-dihydropterin diphosphate => Dihydropteroate. 6-Hydroxymethyl-7,8-dihydropterin diphosphate + 4-Aminobenzoate <=> Diphosphate + Dihydropteroate (R03067, EC 2.5.1.15). Catalysed by dihydropteroate synthase: folP.
Step 11: Dihydropteroate => Dihydrofolate. ATP + Dihydropteroate + L-Glutamate <=> ADP + Orthophosphate + Dihydrofolate (R02237, EC 6.3.2.12, 6.3.2.17). Catalysed by dihydrofolate synthase / folylpolyglutamate synthase: folC (MME58_08105).
Step 12: Dihydrofolate <=> Tetrahydrofolate. Tetrahydrofolate + NAD+ <=> Dihydrofolate + NADH + H+ (R00936, EC 1.5.1.3). Catalysed by dihydrofolate reductase: MME58_24215. Alternatively: Tetrahydrofolate + NADP+ <=> Dihydrofolate + NADPH + H+ (R00939, EC 1.5.1.3). Catalysed by dihydrofolate reductase: MME58_24215.

[Reaction sequence 8]
Step 1: D-Erythrose 4-phosphate <=> 4-Phospho-D-erythronate. D-Erythrose 4-phosphate + NAD+ + H2O <=> 4-Phospho-D-erythronate + NADH + H+ (R01825, EC 1.2.1.72). Catalysed by D-erythrose 4-phosphate dehydrogenase: epd (MME58_24470).
Step 2: 4-Phospho-D-erythronate <=> 2-Oxo-3-hydroxy-4-phosphobutanoate. 4-Phospho-D-erythronate + NAD+ <=> 2-Oxo-3-hydroxy-4-phosphobutanoate + NADH + H+ (R04210, EC 1.1.1.290). Catalysed by erythronate-4-phosphate dehydrogenase: pdxB (MME58_09330).
Step 3: 2-Oxo-3-hydroxy-4-phosphobutanoate <=> O-Phospho-4-hydroxy-L-threonine. O-Phospho-4-hydroxy-L-threonine + 2-Oxoglutarate <=> 2-Oxo-3-hydroxy-4-phosphobutanoate + L-Glutamate (R05085, EC 2.6.1.52). Catalysed by phosphoserine aminotransferase: serC (MME58_18755).
Step 4: O-Phospho-4-hydroxy-L-threonine => 2-Amino-3-oxo-4-phosphonooxybutyrate. O-Phospho-4-hydroxy-L-threonine + NAD+ <=> 2-Amino-3-oxo-4-phosphonooxybutyrate + NADH + H+ (R05681, EC 1.1.1.262). Catalysed by 4-hydroxythreonine-4-phosphate dehydrogenase: pdxA (MME58_23630).
Step 5: 2-Amino-3-oxo-4-phosphonooxybutyrate => 3-Amino-2-oxopropyl phosphate. 2-Amino-3-oxo-4-phosphonooxybutyrate <=> 3-Amino-2-oxopropyl phosphate + CO2 (R07406, EC 1.1.1.262). Catalysed by 4-hydroxythreonine-4-phosphate dehydrogenase: pdxA.
Step 6: 3-Amino-2-oxopropyl phosphate => Pyridoxine phosphate. 3-Amino-2-oxopropyl phosphate + 1-Deoxy-D-xylulose 5-phosphate <=> Pyridoxine phosphate + Orthophosphate + 2 H2O (R05838, EC 2.6.99.2). Catalysed by pyridoxine 5-phosphate synthase: pdxJ (MME58_20220).
Step 7: Pyridoxine phosphate => Pyridoxal phosphate. Pyridoxine phosphate + Oxygen <=> Hydrogen peroxide + Pyridoxal phosphate (R00278, EC 1.4.3.5). Catalysed by pyridoxamine 5'-phosphate oxidase: pdxH (MME58_19745).

[Reaction sequence 9]
Step 1: UMP <=> UDP. ATP + UMP <=> ADP + UDP (R00158, EC 2.7.4.22). Catalysed by uridylate kinase: pyrH (MME58_06730).
Step 2: UDP <=> UTP. ATP + UDP <=> ADP + UTP (R00156, EC 2.7.4.6). Catalysed by nucleoside-diphosphate kinase: ndk (MME58_06240).
Step 3: UTP => CTP. ATP + UTP + Ammonia <=> ADP + Orthophosphate + CTP (R00571, EC 6.3.4.2). Catalysed by CTP synthase: MME58_06810. Alternatively: ATP + UTP + L-Glutamine + H2O <=> ADP + Orthophosphate + CTP + L-Glutamate (R00573, EC 6.3.4.2). Catalysed by CTP synthase: MME58_06810.
Step 4: CTP <=> CDP. ATP + CDP <=> ADP + CTP (R00570, EC 2.7.4.6). Catalysed by nucleoside-diphosphate kinase: ndk.

[Reaction sequence 10]
Step 1: L-Aspartate => Iminoaspartate. L-Aspartate + Oxygen <=> Iminoaspartate + Hydrogen peroxide (R00481, EC 1.4.3.16). Catalysed by L-aspartate oxidase: nadB (MME58_20275).
Step 2: Iminoaspartate => Quinolinate. Quinolinate + 2 H2O + Orthophosphate <=> Iminoaspartate + Glycerone phosphate (R04292, EC 2.5.1.72). Catalysed by quinolinate synthase: nadA (MME58_07405).
Step 3: Quinolinate => Nicotinate D-ribonucleotide. Nicotinate D-ribonucleotide + Diphosphate + CO2 <=> Quinolinate + 5-Phospho-alpha-D-ribose 1-diphosphate (R03348, EC 2.4.2.19). Catalysed by nicotinate-nucleotide pyrophosphorylase (carboxylating): nadC (MME58_03875).
Step 4: Nicotinate D-ribonucleotide => Deamino-NAD+. ATP + Nicotinate D-ribonucleotide <=> Diphosphate + Deamino-NAD+ (R03005, EC 2.7.7.18). Catalysed by nicotinate-nucleotide adenylyltransferase: nadD (MME58_22405).
Step 5: Deamino-NAD+ => NAD+. ATP + Deamino-NAD+ + Ammonia <=> AMP + Diphosphate + NAD+ (R00189, EC 6.3.1.5). Catalysed by NAD+ synthase: nadE (MME58_02610).

[Reaction sequence 11]
Step 1: Pantothenate => D-4'-Phosphopantothenate. ATP + Pantothenate <=> ADP + D-4'-Phosphopantothenate (R03018, EC 2.7.1.33). Catalysed by type III pantothenate kinase: MME58_23310.
Step 2: D-4'-Phosphopantothenate => (R)-4'-Phosphopantothenoyl-L-cysteine. CTP + D-4'-Phosphopantothenate + L-Cysteine <=> CMP + Diphosphate + (R)-4'-Phosphopantothenoyl-L-cysteine (R04231, EC 6.3.2.5). Catalysed by phosphopantothenoylcysteine decarboxylase / phosphopantothenate---cysteine ligase: coaBC (MME58_00760).
Step 3: (R)-4'-Phosphopantothenoyl-L-cysteine => Pantetheine 4'-phosphate. (R)-4'-Phosphopantothenoyl-L-cysteine <=> Pantetheine 4'-phosphate + CO2 (R03269, EC 4.1.1.36). Catalysed by phosphopantothenoylcysteine decarboxylase / phosphopantothenate---cysteine ligase: coaBC.
Step 4: Pantetheine 4'-phosphate => Dephospho-CoA. ATP + Pantetheine 4'-phosphate <=> Diphosphate + Dephospho-CoA (R03035, EC 2.7.7.3). Catalysed by pantetheine-phosphate adenylyltransferase: coaD (MME58_24305).
Step 5: Dephospho-CoA => CoA. ATP + Dephospho-CoA <=> ADP + CoA (R00130, EC 2.7.1.24). Catalysed by dephospho-CoA kinase: coaE (MME58_03745).

[Reaction sequence 12]
Step 1: Pimeloyl-[acyl-carrier protein] => 8-Amino-7-oxononanoate. Pimeloyl-[acyl-carrier protein] + L-Alanine <=> 8-Amino-7-oxononanoate + Acyl-carrier protein + CO2 (R10124, EC 2.3.1.47). Catalysed by 8-amino-7-oxononanoate synthase: bioF (MME58_23945).
Step 2: New starting compound: Pimeloyl-CoA => 8-Amino-7-oxononanoate. Pimeloyl-CoA + L-Alanine <=> 8-Amino-7-oxononanoate + CoA + CO2 (R03210, EC 2.3.1.47). Catalysed by 8-amino-7-oxononanoate synthase: bioF.
Step 3: 8-Amino-7-oxononanoate => 7,8-Diaminononanoate. S-Adenosyl-L-methionine + 8-Amino-7-oxononanoate <=> S-Adenosyl-4-methylthio-2-oxobutanoate + 7,8-Diaminononanoate (R03231, EC 2.6.1.62). Catalysed by adenosylmethionine---8-amino-7-oxononanoate aminotransferase: MME58_01905.

Name of this pathway: Biosynthesis of cofactors - Pseudomonas syringae pv. tagetis
KEGG pathway psyi01240
Class: Pathway map
